One subsystem of filtered-Reactions.tbl (DriesClose/Validation-PaRMMoSaHN), a genome-scale metabolic model of an organism or community that the file does not name: 9 reactions and 9 genes.

1. ATP:L-aspartate 4-phosphotransferase, EC 2.7.2.4
   ATP + L-Aspartate <-> ADP + 4-Phospho-L-aspartate  (cytosol)
   Genes: EABAIN_04025

2. L-Aspartate-4-semialdehyde:NADP+ oxidoreductase (phosphorylating), EC 1.2.1.11
   Phosphate + NADP + L-Aspartate4-semialdehyde <-> H+ + NADPH + 4-Phospho-L-aspartate  (cytosol)
   Genes: EABAIN_08735

3. L-Aspartate-4-semialdehyde hydro-lyase (adding pyruvate and cyclizing), EC 4.3.3.7, 4.2.1.52
   Pyruvate + L-Aspartate4-semialdehyde -> H2O + H+ + (2S,4S)-4-Hydroxy-2,3,4,5-tetrahydrodipicolinate  (cytosol)
   Genes: EABAIN_08725

4. 2,3,4,5-Tetrahydrodipicolinate:NAD+ oxidoreductase, EC 1.17.1.8, 1.3.1.26
   H+ + NADH + (2S,4S)-4-Hydroxy-2,3,4,5-tetrahydrodipicolinate -> H2O + NAD + tetrahydrodipicolinate  (cytosol)
   Genes: EABAIN_08045

5. 2,3,4,5-Tetrahydrodipicolinate:NADP+ oxidoreductase, EC 1.17.1.8, 1.3.1.26
   H+ + NADPH + (2S,4S)-4-Hydroxy-2,3,4,5-tetrahydrodipicolinate -> H2O + NADP + tetrahydrodipicolinate  (cytosol)
   Genes: EABAIN_08045

6. N6-Acetyl-LL-2,6-diaminoheptanedioate amidohydrolase, EC 3.5.1.47, 3.1.1.62
   H2O + N-acetyl-LL-2,6-diaminopimelate -> Acetate + LL-2,6-Diaminopimelate  (cytosol)
   Genes: EABAIN_01615 or EABAIN_05455 or EABAIN_13060

7. LL-2,6-Diaminoheptanedioate 2-epimerase, EC 5.1.1.7
   LL-2,6-Diaminopimelate <-> meso-2,6-Diaminopimelate  (cytosol)

8. meso-2,6-diaminoheptanedioate carboxy-lyase (L-lysine-forming), EC 4.1.1.20
   H+ + meso-2,6-Diaminopimelate -> CO2 + L-Lysine  (cytosol)
   Genes: EABAIN_06900

9. Acetyl-CoA:L-2,3,4,5-tetrahydrodipicolinate N2-acetyltransferase, EC 2.3.1.89
   CoA + L-2-Acetamido-6-oxopimelate -> H2O + Acetyl-CoA + tetrahydrodipicolinate  (cytosol)
   Genes: EABAIN_01610

Subsystem: L-lysine biosynthesis II